Pathway: Biosynthesis of secondary metabolites - Escherichia coli DH1 (part 2 of 3)
KEGG pathway edh01110
Organism: Escherichia coli DH1 (Prokaryotes > Bacteria > Enterobacteria > Escherichia)
The steps and any description are KEGG's general ones. This genome's genes are matched to them by orthology.

Pantothenate biosynthesis, valine/L-aspartate => pantothenate (module M00119, complete in this genome):
(3) 2-Dehydropantoate <=> (R)-Pantoate. (R)-Pantoate + NADP+ <=> 2-Dehydropantoate + NADPH + H+ (R02472, EC 1.1.1.169). Catalysed by 2-dehydropantoate 2-reductase: EcDH1_3184.
(4) New starting compound: L-Aspartate <=> beta-Alanine. L-Aspartate <=> beta-Alanine + CO2 (R00489, EC 4.1.1.11, 4.1.1.15). Catalysed by aspartate 1-decarboxylase: EcDH1_3471; glutamate decarboxylase: EcDH1_0196, EcDH1_2153.
(5) (R)-Pantoate + beta-Alanine <=> Pantothenate. ATP + (R)-Pantoate + beta-Alanine <=> AMP + Diphosphate + Pantothenate (R02473, EC 6.3.2.1). Catalysed by pantoate--beta-alanine ligase: EcDH1_3469.

Leucine biosynthesis, 2-oxoisovalerate => 2-oxoisocaproate (module M00432, complete in this genome):
(1) 3-Methyl-2-oxobutanoic acid + Acetyl-CoA <=> alpha-Isopropylmalate. alpha-Isopropylmalate + CoA <=> Acetyl-CoA + 3-Methyl-2-oxobutanoic acid + H2O (R01213, EC 2.3.3.13). Catalysed by 2-isopropylmalate synthase: EcDH1_3524.
(2) alpha-Isopropylmalate <=> (2R,3S)-3-Isopropylmalate. alpha-Isopropylmalate <=> 2-Isopropylmaleate + H2O (R03968, EC 4.2.1.33). Catalysed by 3-isopropylmalate/(R)-2-methylmalate dehydratase large subunit: EcDH1_3526; 3-isopropylmalate/(R)-2-methylmalate dehydratase small subunit: EcDH1_3527. Then: (2R,3S)-3-Isopropylmalate <=> 2-Isopropylmaleate + H2O (R04001, EC 4.2.1.33). Catalysed by 3-isopropylmalate/(R)-2-methylmalate dehydratase large subunit: EcDH1_3526; 3-isopropylmalate/(R)-2-methylmalate dehydratase small subunit: EcDH1_3527.
(3) (2R,3S)-3-Isopropylmalate => 4-Methyl-2-oxopentanoate. (2R,3S)-3-Isopropylmalate + NAD+ <=> (2S)-2-Isopropyl-3-oxosuccinate + NADH + H+ (R04426, EC 1.1.1.85). Catalysed by 3-isopropylmalate dehydrogenase: EcDH1_3525. Then: 4-Methyl-2-oxopentanoate + CO2 <=> (2S)-2-Isopropyl-3-oxosuccinate (R01652). Non-enzymatic.

dTDP-L-Rha biosynthesis, Glc-1P => dTDP-L-Rha (module M00793, complete in this genome):
(1) D-Glucose 1-phosphate <=> dTDP-glucose. dTTP + D-Glucose 1-phosphate <=> Diphosphate + dTDP-glucose (R02328, EC 2.7.7.24). Catalysed by glucose-1-phosphate thymidylyltransferase: EcDH1_1618, EcDH1_4187.
(2) dTDP-glucose <=> dTDP-4-oxo-6-deoxy-D-glucose. dTDP-glucose <=> dTDP-4-oxo-6-deoxy-D-glucose + H2O (R06513, EC 4.2.1.46). Catalysed by dTDP-glucose 4,6-dehydratase: EcDH1_1616, EcDH1_4188.
(3) dTDP-4-oxo-6-deoxy-D-glucose <=> dTDP-4-dehydro-beta-L-rhamnose (R06514, EC 5.1.3.13). Catalysed by dTDP-4-dehydrorhamnose 3,5-epimerase: EcDH1_1619.
(4) dTDP-4-dehydro-beta-L-rhamnose <=> dTDP-L-rhamnose. dTDP-L-rhamnose + NADP+ <=> dTDP-4-dehydro-beta-L-rhamnose + NADPH + H+ (R02777, EC 1.1.1.133). Catalysed by dTDP-4-dehydrorhamnose reductase: EcDH1_1617.

Phenylalanine biosynthesis, chorismate => phenylpyruvate => phenylalanine (module M00024, complete in this genome):
(1) Chorismate <=> Prephenate (R01715, EC 5.4.99.5). Catalysed by chorismate mutase / prephenate dehydratase: EcDH1_1075; chorismate mutase / prephenate dehydrogenase: EcDH1_1074.
(2) Prephenate <=> Phenylpyruvate. Prephenate <=> Phenylpyruvate + H2O + CO2 (R01373, EC 4.2.1.51). Catalysed by chorismate mutase / prephenate dehydratase: EcDH1_1075.
(3) Phenylpyruvate <=> L-Phenylalanine. L-Phenylalanine + 2-Oxoglutarate <=> Phenylpyruvate + L-Glutamate (R00694, EC 2.6.1.1, 2.6.1.57, 2.6.1.9). Catalysed by aspartate aminotransferase: EcDH1_2715; histidinol-phosphate aminotransferase: EcDH1_1636; aromatic-amino-acid transaminase: EcDH1_3939.

Cysteine biosynthesis, serine => cysteine (module M00021, complete in this genome):
(1) L-Serine <=> O-Acetyl-L-serine. L-Serine + Acetyl-CoA <=> O-Acetyl-L-serine + CoA (R00586, EC 2.3.1.30). Catalysed by serine O-acetyltransferase: EcDH1_0098.
(2) O-Acetyl-L-serine + Hydrogen sulfide <=> L-Cysteine. O-Acetyl-L-serine + Hydrogen sulfide <=> L-Cysteine + Acetate (R00897, EC 2.5.1.47). Catalysed by cysteine synthase: EcDH1_1247.

C10-C20 isoprenoid biosynthesis, bacteria (module M00364, complete in this genome):
(1) Dimethylallyl diphosphate + Isopentenyl diphosphate <=> Geranyl diphosphate. Dimethylallyl diphosphate + Isopentenyl diphosphate <=> Diphosphate + Geranyl diphosphate (R01658, EC 2.5.1.1). Catalysed by farnesyl diphosphate synthase: EcDH1_3188.
(2) Geranyl diphosphate + Isopentenyl diphosphate <=> trans,trans-Farnesyl diphosphate. Geranyl diphosphate + Isopentenyl diphosphate <=> Diphosphate + trans,trans-Farnesyl diphosphate (R02003, EC 2.5.1.10). Catalysed by farnesyl diphosphate synthase: EcDH1_3188.
(3) trans,trans-Farnesyl diphosphate + Isopentenyl diphosphate <=> Geranylgeranyl diphosphate. Reaction R02061. No gene is listed for this step.

Lysine biosynthesis, DAP aminotransferase pathway, aspartate => lysine (module M00527, partly present):
(1) L-Aspartate <=> 4-Phospho-L-aspartate. Reaction R00480 (EcDH1_3973, EcDH1_3594, EcDH1_4045), as in step 1 of module M00018.
(2) 4-Phospho-L-aspartate <=> L-Aspartate 4-semialdehyde. Reaction R02291 (EcDH1_0281), as in step 2 of module M00018.
(3) L-Aspartate 4-semialdehyde <=> (2S,4S)-4-Hydroxy-2,3,4,5-tetrahydrodipicolinate. L-Aspartate 4-semialdehyde + Pyruvate <=> (2S,4S)-4-Hydroxy-2,3,4,5-tetrahydrodipicolinate + H2O (R10147, EC 4.3.3.7). Catalysed by 4-hydroxy-tetrahydrodipicolinate synthase: EcDH1_1191.
(4) (2S,4S)-4-Hydroxy-2,3,4,5-tetrahydrodipicolinate <=> 2,3,4,5-Tetrahydrodipicolinate. 2,3,4,5-Tetrahydrodipicolinate + NAD+ + H2O <=> (2S,4S)-4-Hydroxy-2,3,4,5-tetrahydrodipicolinate + NADH + H+ (R04198, EC 1.17.1.8). Catalysed by 4-hydroxy-tetrahydrodipicolinate reductase: EcDH1_3568. Alternatively: 2,3,4,5-Tetrahydrodipicolinate + NADP+ + H2O <=> (2S,4S)-4-Hydroxy-2,3,4,5-tetrahydrodipicolinate + NADPH + H+ (R04199, EC 1.17.1.8). Catalysed by 4-hydroxy-tetrahydrodipicolinate reductase: EcDH1_3568.
(5) 2,3,4,5-Tetrahydrodipicolinate <=> LL-2,6-Diaminoheptanedioate. Reaction R07613. No gene is listed for this step.
(6) LL-2,6-Diaminoheptanedioate <=> meso-2,6-Diaminoheptanedioate (R02735, EC 5.1.1.7). Catalysed by diaminopimelate epimerase: EcDH1_4170.
(7) meso-2,6-Diaminoheptanedioate <=> L-Lysine. meso-2,6-Diaminoheptanedioate <=> L-Lysine + CO2 (R00451, EC 4.1.1.20). Catalysed by diaminopimelate decarboxylase: EcDH1_0852.

Ornithine-ammonia cycle (module M00978, partly present):
(1) Ammonia <=> L-Glutamine. ATP + L-Glutamate + Ammonia <=> ADP + Orthophosphate + L-Glutamine (R00253, EC 6.3.1.2). Catalysed by glutamine synthetase: EcDH1_4116.
(2) L-Glutamine <=> Carbamoyl phosphate. 2 ATP + L-Glutamine + HCO3- + H2O <=> 2 ADP + Orthophosphate + L-Glutamate + Carbamoyl phosphate (R00575, EC 6.3.5.5). Catalysed by carbamoyl-phosphate synthase large subunit: EcDH1_3566; carbamoyl-phosphate synthase small subunit: EcDH1_3567.
(3) Carbamoyl phosphate <=> L-Citrulline. Carbamoyl phosphate + L-Ornithine <=> Orthophosphate + L-Citrulline (R01398, EC 2.1.3.3). Catalysed by ornithine carbamoyltransferase: EcDH1_3332, EcDH1_3743.
(4) L-Citrulline <=> N-(L-Arginino)succinate. ATP + L-Citrulline + L-Aspartate <=> AMP + Diphosphate + N-(L-Arginino)succinate (R01954, EC 6.3.4.5). Catalysed by argininosuccinate synthase: EcDH1_0534.
(5) N-(L-Arginino)succinate <=> L-Arginine. N-(L-Arginino)succinate <=> Fumarate + L-Arginine (R01086, EC 4.3.2.1). Catalysed by argininosuccinate lyase: EcDH1_4026.
(6) L-Arginine <=> CO2 + Ammonia. Reaction R13308. No gene is listed for this step.

Trehalose biosynthesis, D-glucose-1P => trehalose (module M00565, partly present):
(1) D-Glucose 1-phosphate <=> ADP-glucose. ATP + D-Glucose 1-phosphate <=> Diphosphate + ADP-glucose (R00948, EC 2.7.7.27). Catalysed by glucose-1-phosphate adenylyltransferase: EcDH1_0284.
(2) ADP-glucose <=> Amylose. ADP-glucose + Amylose <=> ADP + Amylose (R02421, EC 2.4.1.21). Catalysed by starch synthase: EcDH1_0285.
(3) Amylose <=> Starch (R02110, EC 2.4.1.18). Catalysed by 1,4-alpha-glucan branching enzyme: EcDH1_0282.
(4) Starch <=> Maltodextrin. Reaction R11261. No gene is listed for this step.
(5) Maltodextrin <=> 1-alpha-D-[(1->4)-alpha-D-Glucosyl](n-1)-alpha-D-glucopyranoside. Reaction R01824. No gene is listed for this step.
(6) 1-alpha-D-[(1->4)-alpha-D-Glucosyl](n-1)-alpha-D-glucopyranoside <=> alpha,alpha-Trehalose. Reaction R11256. No gene is listed for this step.

Further reactions:
- 3-Oxo-OPC8-CoA <=> OPC6-CoA. OPC6-CoA + Acetyl-CoA <=> CoA + 3-Oxo-OPC8-CoA (R07891, EC 2.3.1.16). Catalysed by acetyl-CoA acyltransferase: EcDH1_1315, EcDH1_4136.
- 3-Oxo-OPC6-CoA <=> OPC4-CoA. OPC4-CoA + Acetyl-CoA <=> CoA + 3-Oxo-OPC6-CoA (R07895, EC 2.3.1.16). Catalysed by acetyl-CoA acyltransferase: EcDH1_1315, EcDH1_4136.
- 3-Oxo-OPC4-CoA <=> (+)-7-Isojasmonic acid CoA. (+)-7-Isojasmonic acid CoA + Acetyl-CoA <=> CoA + 3-Oxo-OPC4-CoA (R07899, EC 2.3.1.16). Catalysed by acetyl-CoA acyltransferase: EcDH1_1315, EcDH1_4136.
- Acetyl-CoA <=> Acetoacetyl-CoA. 2 Acetyl-CoA <=> CoA + Acetoacetyl-CoA (R00238, EC 2.3.1.16, 2.3.1.9). Catalysed by acetyl-CoA C-acetyltransferase: EcDH1_0846, EcDH1_1434; acetyl-CoA acyltransferase: EcDH1_1315, EcDH1_4136.
- trans-Anhydromevalonate 5-phosphate <=> Isopentenyl phosphate. trans-Anhydromevalonate 5-phosphate <=> Isopentenyl phosphate + CO2 (R12895, EC 4.1.1.126). Catalysed by flavin prenyltransferase: EcDH1_1345.
- 2-Phosphoglycolate <=> Glycolate. 2-Phosphoglycolate + H2O <=> Glycolate + Orthophosphate (R01334, EC 3.1.3.18). Catalysed by phosphoglycolate phosphatase: EcDH1_0328.
- Glycolate + Oxygen <=> Glyoxylate + Hydrogen peroxide (R00475, EC 1.1.3.15). Catalysed by glycolate dehydrogenase FAD-linked subunit: EcDH1_0717; glycolate dehydrogenase FAD-binding subunit: EcDH1_0718; glycolate dehydrogenase iron-sulfur subunit: EcDH1_0719.
- Hydrogen peroxide <=> Oxygen. 2 Hydrogen peroxide <=> Oxygen + 2 H2O (R00009, EC 1.11.1.6). Catalysed by catalase: EcDH1_1910.
- Glycine <=> L-Serine. 5,10-Methylenetetrahydrofolate + Glycine + H2O <=> Tetrahydrofolate + L-Serine (R00945, EC 2.1.2.1). Catalysed by glycine hydroxymethyltransferase: EcDH1_1117.
- Hydroxypyruvate <=> D-Glycerate. D-Glycerate + NAD+ <=> Hydroxypyruvate + NADH + H+ (R01388, EC 1.1.1.81). Catalysed by glyoxylate/hydroxypyruvate/2-ketogluconate reductase: EcDH1_0159; glyoxylate/hydroxypyruvate reductase: EcDH1_2612.
- Hydroxypyruvate <=> D-Glycerate. D-Glycerate + NADP+ <=> Hydroxypyruvate + NADPH + H+ (R01392, EC 1.1.1.79, 1.1.1.81). Catalysed by glyoxylate/hydroxypyruvate/2-ketogluconate reductase: EcDH1_0159; glyoxylate/hydroxypyruvate reductase: EcDH1_2612.
- Glycine <=> Ammonia. Glycine + Tetrahydrofolate + NAD+ <=> 5,10-Methylenetetrahydrofolate + Ammonia + CO2 + NADH + H+ (R01221, EC 1.4.1.27). Catalysed by glycine cleavage system P protein (glycine dehydrogenase): EcDH1_0789; dihydrolipoyl dehydrogenase: EcDH1_3486; glycine cleavage system T protein (aminomethyltransferase): EcDH1_0787; glycine cleavage system H protein: EcDH1_0788.
- D-Fructose 6-phosphate <=> D-Mannose 6-phosphate. D-Mannose 6-phosphate <=> D-Fructose 6-phosphate (R00772, EC 5.3.1.8). Catalysed by mannose-6-phosphate isomerase: EcDH1_2030.
- D-Mannose 6-phosphate <=> D-Mannose 1-phosphate (R01818, EC 5.4.2.8). Catalysed by phosphomannomutase: EcDH1_1609.
- D-Mannose 1-phosphate <=> GDP-mannose. GTP + D-Mannose 1-phosphate <=> Diphosphate + GDP-mannose (R00885, EC 2.7.7.13). Catalysed by mannose-1-phosphate guanylyltransferase: EcDH1_1608.
- Anthraniloyl-CoA <=> 2-Methylquinolin-4-ol. Anthraniloyl-CoA + 2 Malonyl-CoA <=> 2-Methylquinolin-4-ol + 3 CO2 + 3 CoA (R12049, EC 2.3.1.-). Catalysed by acyl carrier protein: EcDH1_2553.
- Indoleglycerol phosphate <=> Indole. Indoleglycerol phosphate <=> Indole + D-Glyceraldehyde 3-phosphate (R02340, EC 4.2.1.20). Catalysed by tryptophan synthase alpha chain: EcDH1_2388; tryptophan synthase beta chain: EcDH1_2387.
- L-Methionine <=> S-Adenosyl-L-methionine. Orthophosphate + Diphosphate + S-Adenosyl-L-methionine <=> ATP + L-Methionine + H2O (R00177, EC 2.5.1.6). Catalysed by S-adenosylmethionine synthetase: EcDH1_0753.
- Prephenate <=> L-Arogenate. Oxaloacetate + L-Arogenate <=> L-Aspartate + Prephenate (R01731, EC 2.6.1.57). Catalysed by aromatic-amino-acid transaminase: EcDH1_3939.
- L-Arogenate <=> L-Phenylalanine. L-Arogenate <=> L-Phenylalanine + H2O + CO2 (R00691, EC 4.2.1.51). Catalysed by chorismate mutase / prephenate dehydratase: EcDH1_1075.
- L-Lysine <=> Cadaverine. L-Lysine <=> Cadaverine + CO2 (R00462, EC 4.1.1.18). Catalysed by lysine decarboxylase: EcDH1_3417, EcDH1_3860.
- L-Glutamate + L-Cysteine => gamma-L-Glutamyl-L-cysteine. ATP + L-Glutamate + L-Cysteine <=> ADP + Orthophosphate + gamma-L-Glutamyl-L-cysteine (R00894, EC 6.3.2.2). Catalysed by glutamate---cysteine ligase: EcDH1_0996.
- trans,trans-Farnesyl diphosphate <=> di-trans,poly-cis-Undecaprenyl diphosphate. trans,trans-Farnesyl diphosphate + 8 Isopentenyl diphosphate <=> di-trans,poly-cis-Undecaprenyl diphosphate + 8 Diphosphate (R06447, EC 2.5.1.31). Catalysed by undecaprenyl diphosphate synthase: EcDH1_3429.
- trans,trans-Farnesyl diphosphate <=> all-trans-Octaprenyl diphosphate. trans,trans-Farnesyl diphosphate + 5 Isopentenyl diphosphate <=> all-trans-Octaprenyl diphosphate + 5 Diphosphate (R09248, EC 2.5.1.90). Catalysed by octaprenyl-diphosphate synthase: EcDH1_0520.
- Acyl-carrier protein + Malonyl-CoA <=> Malonyl-[acyl-carrier protein]. Malonyl-CoA + Acyl-carrier protein <=> CoA + Malonyl-[acyl-carrier protein] (R01626, EC 2.3.1.39). Catalysed by [acyl-carrier-protein] S-malonyltransferase: EcDH1_2555.
- Acetyl-CoA <=> Malonyl-CoA. ATP + Acetyl-CoA + HCO3- <=> ADP + Orthophosphate + Malonyl-CoA (R00742, EC 6.4.1.2). Catalysed by acetyl-CoA carboxylase, biotin carboxylase subunit: EcDH1_0450; acetyl-CoA carboxylase carboxyl transferase subunit alpha: EcDH1_3418; acetyl-CoA carboxylase carboxyl transferase subunit beta: EcDH1_1340; acetyl-CoA carboxylase biotin carboxyl carrier protein: EcDH1_0451.
- Acetate <=> Acetyl-CoA. ATP + Acetate + CoA <=> AMP + Diphosphate + Acetyl-CoA (R00235, EC 6.2.1.1). Catalysed by acetyl-CoA synthetase: EcDH1_3923.
- Propanoyl-CoA + Acetyl-CoA <=> 2-Methylacetoacetyl-CoA. Propanoyl-CoA + Acetyl-CoA <=> CoA + 2-Methylacetoacetyl-CoA (R00927, EC 2.3.1.16). Catalysed by acetyl-CoA acyltransferase: EcDH1_1315, EcDH1_4136.
- cis-beta-D-Glucosyl-2-hydroxycinnamate <=> cis-2-Hydroxycinnamate. cis-beta-D-Glucosyl-2-hydroxycinnamate + H2O <=> cis-2-Hydroxycinnamate + D-Glucose (R04998, EC 3.2.1.21). Catalysed by beta-glucosidase: EcDH1_1525.
- Acetaldehyde <=> Acetate. Acetaldehyde + NADP+ + H2O <=> Acetate + NADPH + H+ (R00711, EC 1.2.1.-). Catalysed by aldehyde dehydrogenase: EcDH1_0120.
- Malonyl-CoA <=> Dodecanoyl-[acyl-carrier protein]. Malonyl-CoA + Acetyl-CoA <=> Dodecanoyl-[acyl-carrier protein] (R11671). Catalysed by 3-oxoacyl-[acyl-carrier protein] reductase: EcDH1_2554; enoyl-[acyl-carrier protein] reductase I: EcDH1_2358; [acyl-carrier-protein] S-malonyltransferase: EcDH1_2555.
- L-Aspartate <=> Oxaloacetate. L-Aspartate + 2-Oxoglutarate <=> Oxaloacetate + L-Glutamate (R00355, EC 2.6.1.1). Catalysed by aspartate aminotransferase: EcDH1_2715.
- Oxaloacetate <=> Phosphoenolpyruvate. ATP + Oxaloacetate <=> ADP + Phosphoenolpyruvate + CO2 (R00341, EC 4.1.1.49). Catalysed by phosphoenolpyruvate carboxykinase (ATP): EcDH1_0310.
- Phosphoenolpyruvate + Glycerone <=> Pyruvate + Glycerone phosphate (R01012, EC 2.7.1.121). Catalysed by phosphoenolpyruvate---glycerone phosphotransferase subunit DhaK: EcDH1_2448.
- Pyruvate <=> Phosphoenolpyruvate. ATP + Pyruvate + H2O <=> AMP + Phosphoenolpyruvate + Orthophosphate (R00199, EC 2.7.9.2). Catalysed by pyruvate, water dikinase: EcDH1_1940.
- Pyruvate <=> Phosphoenolpyruvate. ATP + Pyruvate <=> ADP + Phosphoenolpyruvate (R00200, EC 2.7.1.40). Catalysed by pyruvate kinase: EcDH1_1786, EcDH1_1966.
- Pyruvate <=> Acetyl-CoA. Pyruvate + CoA + NAD+ <=> Acetyl-CoA + CO2 + NADH + H+ (R00209, EC 1.2.1.104). Catalysed by pyruvate dehydrogenase E1 component: EcDH1_3488; dihydrolipoyl dehydrogenase: EcDH1_3486; pyruvate dehydrogenase E2 component (dihydrolipoyllysine-residue acetyltransferase): EcDH1_3487.
- Pyruvate <=> Acetyl-CoA. 2 Reduced ferredoxin + Acetyl-CoA + CO2 + 2 H+ <=> 2 Oxidized ferredoxin + Pyruvate + CoA (R01196, EC 1.2.7.1). Catalysed by pyruvate-ferredoxin/flavodoxin oxidoreductase: EcDH1_2268.
- 4-Coumarate <=> 4-Hydroxystyrene. 4-Coumarate <=> 4-Hydroxystyrene + CO2 (R02952, EC 4.1.1.102). Catalysed by flavin prenyltransferase: EcDH1_1345.
- Sinapyl alcohol <=> Syringyl lignin (R03919, EC 1.11.1.21). Catalysed by catalase-peroxidase: EcDH1_4043.
- Dopamine <=> 3,4-Dihydroxyphenylacetaldehyde. Dopamine + H2O + Oxygen <=> 3,4-Dihydroxyphenylacetaldehyde + Ammonia + Hydrogen peroxide (R04300, EC 1.4.3.21). Catalysed by primary-amine oxidase: EcDH1_2259.
- L-Tyrosine <=> 3-(4-Hydroxyphenyl)pyruvate. L-Tyrosine + 2-Oxoglutarate <=> 3-(4-Hydroxyphenyl)pyruvate + L-Glutamate (R00734, EC 2.6.1.1, 2.6.1.57, 2.6.1.9). Catalysed by aspartate aminotransferase: EcDH1_2715; histidinol-phosphate aminotransferase: EcDH1_1636; aromatic-amino-acid transaminase: EcDH1_3939.
- Coniferyl alcohol <=> Guaiacyl lignin (R02596, EC 1.11.1.21). Catalysed by catalase-peroxidase: EcDH1_4043.
- 4-Coumaryl alcohol <=> p-Hydroxyphenyl lignin (R04007, EC 1.11.1.21). Catalysed by catalase-peroxidase: EcDH1_4043.
- Dimethylallyl diphosphate <=> tRNA containing 6-isopentenyladenosine. Dimethylallyl diphosphate + tRNA adenine <=> Diphosphate + tRNA containing 6-isopentenyladenosine (R01122, EC 2.5.1.75). Catalysed by tRNA dimethylallyltransferase: EcDH1_3822.
- Dimethylallyl diphosphate <=> 1-Hydroxy-2-methyl-2-butenyl 4-diphosphate. Dimethylallyl diphosphate + 2 Oxidized ferredoxin + H2O <=> 1-Hydroxy-2-methyl-2-butenyl 4-diphosphate + 2 Reduced ferredoxin + 2 H+ (R08210, EC 1.17.7.4). Catalysed by 4-hydroxy-3-methylbut-2-en-1-yl diphosphate reductase: EcDH1_3570.
- Menaquinone <=> Menaquinol. Menaquinone + H+ + NADH <=> Menaquinol + NAD+ (R02964, EC 1.6.5.2). Catalysed by NAD(P)H dehydrogenase (quinone): EcDH1_2638; NAD(P)H dehydrogenase (quinone): EcDH1_3782.
- Isochorismate <=> (2S,3S)-2,3-Dihydro-2,3-dihydroxybenzoate. Isochorismate + H2O <=> (2S,3S)-2,3-Dihydro-2,3-dihydroxybenzoate + Pyruvate (R03037, EC 3.3.2.1). Catalysed by bifunctional isochorismate lyase / aryl carrier protein: EcDH1_3031.
- (2S,3S)-2,3-Dihydro-2,3-dihydroxybenzoate <=> 2,3-Dihydroxybenzoate. (2S,3S)-2,3-Dihydro-2,3-dihydroxybenzoate + NAD+ <=> 2,3-Dihydroxybenzoate + NADH + H+ (R01505, EC 1.3.1.28). Catalysed by 2,3-dihydro-2,3-dihydroxybenzoate dehydrogenase: EcDH1_3030.
- 2,3-Dihydroxybenzoate <=> Enterochelin. 6 ATP + 3 2,3-Dihydroxybenzoate + 3 L-Serine <=> Enterochelin + 6 AMP + 6 Diphosphate (R07644, EC 6.3.2.14). Catalysed by bifunctional isochorismate lyase / aryl carrier protein: EcDH1_3031; enterobactin synthetase component D / holo-[acyl-carrier protein] synthase: EcDH1_3044; 2,3-dihydroxybenzoate---[aryl-carrier protein] ligase: EcDH1_3032; L-serine---[L-seryl-carrier protein] ligase: EcDH1_3040.
- Phylloquinol <=> Phylloquinone. Phylloquinone + NADH + H+ <=> Phylloquinol + NAD+ (R03816, EC 1.6.5.2). Catalysed by NAD(P)H dehydrogenase (quinone): EcDH1_2638; NAD(P)H dehydrogenase (quinone): EcDH1_3782.
- L-Valine <=> 3-Methyl-2-oxobutanoic acid. L-Valine + Pyruvate <=> 3-Methyl-2-oxobutanoic acid + L-Alanine (R01215, EC 2.6.1.66). Catalysed by valine--pyruvate aminotransferase: EcDH1_0138; alanine-synthesizing transaminase: EcDH1_1366.
- 2-Oxoglutarate <=> Succinyl-CoA. 2-Oxoglutarate + CoA + NAD+ <=> Succinyl-CoA + CO2 + NADH + H+ (R08549, EC 1.2.1.105). Catalysed by 2-oxoglutarate dehydrogenase E1 component: EcDH1_2910; dihydrolipoyl dehydrogenase: EcDH1_3486; 2-oxoglutarate dehydrogenase E2 component (dihydrolipoamide succinyltransferase): EcDH1_2909.
- L-Glutamate <=> 2-Oxoglutarate. 2 L-Glutamate + NADP+ <=> L-Glutamine + 2-Oxoglutarate + NADPH + H+ (R00114, EC 1.4.1.13). Catalysed by glutamate synthase (NADPH) large chain: EcDH1_0495; glutamate synthase (NADPH) small chain: EcDH1_0494.
- L-Glutamate <=> L-Glutamyl 5-phosphate. ATP + L-Glutamate <=> ADP + L-Glutamyl 5-phosphate (R00239, EC 2.7.2.11). Catalysed by glutamate 5-kinase: EcDH1_3365.
- L-Glutamate <=> N-Acetyl-L-glutamate. Acetyl-CoA + L-Glutamate <=> CoA + N-Acetyl-L-glutamate (R00259, EC 2.3.1.1). Catalysed by amino-acid N-acetyltransferase: EcDH1_0873.
- N-Acetyl-L-glutamate <=> N-Acetyl-L-glutamate 5-phosphate. ATP + N-Acetyl-L-glutamate <=> ADP + N-Acetyl-L-glutamate 5-phosphate (R02649, EC 2.7.2.8). Catalysed by acetylglutamate kinase: EcDH1_4027.
- Uroporphyrinogen I <=> Coproporphyrinogen I. Uroporphyrinogen I <=> Coproporphyrinogen I + 4 CO2 (R04972, EC 4.1.1.37). Catalysed by uroporphyrinogen decarboxylase: EcDH1_3997.
- Heme <=> Heme O. Heme + H2O + trans,trans-Farnesyl diphosphate <=> Heme O + Diphosphate (R07411, EC 2.5.1.141). Catalysed by heme o synthase: EcDH1_3181.
- 3-Phospho-D-glycerate <=> 3-Phospho-D-glyceroyl phosphate. ATP + 3-Phospho-D-glycerate <=> ADP + 3-Phospho-D-glyceroyl phosphate (R01512, EC 2.7.2.3). Catalysed by phosphoglycerate kinase: EcDH1_0767.
- 3-Phospho-D-glycerate <=> 3-Phosphonooxypyruvate. 3-Phospho-D-glycerate + NAD+ <=> 3-Phosphonooxypyruvate + NADH + H+ (R01513, EC 1.1.1.95). Catalysed by D-3-phosphoglycerate dehydrogenase / 2-oxoglutarate reductase: EcDH1_0780.
- L-Serine <=> Pyruvate. L-Serine <=> Pyruvate + Ammonia (R00220, EC 4.3.1.17, 4.3.1.19). Catalysed by L-serine dehydratase: EcDH1_0591, EcDH1_0891, EcDH1_1829; threonine dehydratase: EcDH1_0586, EcDH1_4204.
- L-Serine <=> O-Phospho-L-serine. O-Phospho-L-serine + H2O <=> L-Serine + Orthophosphate (R00582, EC 3.1.3.3). Catalysed by phosphoserine phosphatase: EcDH1_3610.
- O-Phospho-L-serine <=> 3-Phosphonooxypyruvate. O-Phospho-L-serine + 2-Oxoglutarate <=> 3-Phosphonooxypyruvate + L-Glutamate (R04173, EC 2.6.1.52). Catalysed by phosphoserine aminotransferase: EcDH1_2736.
- L-Cystathionine <=> L-Homocysteine. L-Cystathionine + H2O <=> L-Homocysteine + Ammonia + Pyruvate (R01286, EC 4.4.1.13). Catalysed by cysteine-S-conjugate beta-lyase: EcDH1_0691; cysteine-S-conjugate beta-lyase: EcDH1_2020.
- L-Homocysteine <=> L-Methionine. 5-Methyltetrahydrofolate + L-Homocysteine <=> Tetrahydrofolate + L-Methionine (R00946, EC 2.1.1.13). Catalysed by 5-methyltetrahydrofolate--homocysteine methyltransferase: EcDH1_3978.
- 2-(2'-Methylthio)ethylmalic acid <=> 3-(2'-Methylthio)ethylmalic acid (R08620, EC 4.2.1.170). Catalysed by 3-isopropylmalate/(R)-2-methylmalate dehydratase large subunit: EcDH1_3526.
- 2-Oxo-5-methylthiopentanoic acid <=> Homomethionine. 2-Oxo-5-methylthiopentanoic acid + L-Amino acid <=> Homomethionine + 2-Oxo acid (R08622, EC 2.6.1.-). Catalysed by branched-chain amino acid aminotransferase: EcDH1_4206.
- L-Homocysteine <=> L-Methionine. 5-Methyltetrahydropteroyltri-L-glutamate + L-Homocysteine <=> Tetrahydropteroyltri-L-glutamate + L-Methionine (R04405, EC 2.1.1.14). Catalysed by 5-methyltetrahydropteroyltriglutamate--homocysteine methyltransferase: EcDH1_4150.
- L-Homocysteine <=> L-Methionine. S-Methyl-L-methionine + L-Homocysteine <=> 2 L-Methionine (R11063, EC 2.1.1.10). Catalysed by homocysteine S-methyltransferase: EcDH1_3344.
- D-Glycerate <=> 2-Phospho-D-glycerate. D-Glycerate + ATP <=> 2-Phospho-D-glycerate + ADP (R08572, EC 2.7.1.165). Catalysed by glycerate 2-kinase: EcDH1_0581, EcDH1_3099.
- 2-Phospho-D-glycerate <=> Phosphoenolpyruvate. 2-Phospho-D-glycerate <=> Phosphoenolpyruvate + H2O (R00658, EC 4.2.1.11). Catalysed by enolase 1/2/3: EcDH1_0909.
- 2-Phospho-D-glycerate <=> 3-Phospho-D-glycerate (R01518, EC 5.4.2.11, 5.4.2.12). Catalysed by 2,3-bisphosphoglycerate-dependent phosphoglycerate mutase: EcDH1_2887; 2,3-bisphosphoglycerate-independent phosphoglycerate mutase: EcDH1_0093; 2,3-bisphosphoglycerate-dependent phosphoglycerate mutase: EcDH1_3602.
- Ammonia <=> Carbamoyl phosphate. ATP + Ammonia + HCO3- <=> ADP + Carbamoyl phosphate + H2O (R00150, EC 2.7.2.2). Catalysed by carbamate kinase: EcDH1_0818, EcDH1_3092, EcDH1_3283.
- Ammonia <=> L-Glutamine. L-Glutamine + H2O <=> L-Glutamate + Ammonia (R00256, EC 3.5.1.2, 6.3.5.5). Catalysed by glutaminase: EcDH1_2122, EcDH1_3125; carbamoyl-phosphate synthase large subunit: EcDH1_3566; carbamoyl-phosphate synthase small subunit: EcDH1_3567.
- L-Proline <=> (S)-1-Pyrroline-5-carboxylate. L-Proline + NAD+ <=> (S)-1-Pyrroline-5-carboxylate + NADH + H+ (R01248, EC 1.5.1.2). Catalysed by pyrroline-5-carboxylate reductase: EcDH1_3222.
- L-Proline <=> (S)-1-Pyrroline-5-carboxylate. L-Proline + NADP+ <=> (S)-1-Pyrroline-5-carboxylate + NADPH + H+ (R01251, EC 1.5.1.2). Catalysed by pyrroline-5-carboxylate reductase: EcDH1_3222.
- L-Proline <=> (S)-1-Pyrroline-5-carboxylate. L-Proline + Quinone <=> (S)-1-Pyrroline-5-carboxylate + Hydroquinone (R01253, EC 1.5.5.2). Catalysed by RHH-type transcriptional regulator, proline utilization regulon repressor / proline dehydrogenase / delta 1-pyrroline-5-carboxylate dehydrogenase: EcDH1_2628.
- ATP + Glycerol <=> ADP + sn-Glycerol 3-phosphate (R00847, EC 2.7.1.30). Catalysed by glycerol kinase: EcDH1_4059.
- Links Glycerol and Glycerone. Glycerol + NAD+ <=> Glycerone + NADH + H+ (R01034, EC 1.1.1.6). Catalysed by glycerol dehydrogenase: EcDH1_4040.
- Phosphatidate <=> CDP-diacylglycerol. CDP-diacylglycerol + H2O <=> CMP + Phosphatidate (R01797, EC 3.6.1.26). Catalysed by CDP-diacylglycerol pyrophosphatase: EcDH1_4067.
- CDP-diacylglycerol <=> Phosphatidylserine. CDP-diacylglycerol + L-Serine <=> CMP + Phosphatidylserine (R01800, EC 2.7.8.8). Catalysed by CDP-diacylglycerol---serine O-phosphatidyltransferase: EcDH1_1083.
- Phosphatidylserine <=> Phosphatidylethanolamine. Phosphatidylserine <=> Phosphatidylethanolamine + CO2 (R02055, EC 4.1.1.65). Catalysed by phosphatidylserine decarboxylase: EcDH1_3830.
- Phosphatidate <=> CDP-diacylglycerol. CTP + Phosphatidate <=> Diphosphate + CDP-diacylglycerol (R01799, EC 2.7.7.41). Catalysed by phosphatidate cytidylyltransferase: EcDH1_2236, EcDH1_3428.
- Phosphatidate <=> 1-Acyl-sn-glycerol 3-phosphate. Phosphatidate + CoA <=> 1-Acyl-sn-glycerol 3-phosphate + Acyl-CoA (R02241, EC 2.3.1.51). Catalysed by 1-acyl-sn-glycerol-3-phosphate acyltransferase: EcDH1_0682.
- 1,2-Diacyl-sn-glycerol <=> Phosphatidate. ATP + 1,2-Diacyl-sn-glycerol <=> ADP + Phosphatidate (R02240, EC 2.7.1.107). Catalysed by diacylglycerol kinase (ATP): EcDH1_3951.
- Phosphatidylcholine <=> (9Z,12Z,15Z)-Octadecatrienoic acid. Phosphatidylcholine + H2O <=> 1-Acyl-sn-glycero-3-phosphocholine + (9Z,12Z,15Z)-Octadecatrienoic acid (R07859, EC 3.1.1.4). Catalysed by phospholipase A1/A2: EcDH1_4158.
- Phosphatidylcholine <=> (9Z,12Z,15Z)-Octadecatrienoic acid. Phosphatidylcholine + H2O <=> 2-Acyl-sn-glycero-3-phosphocholine + (9Z,12Z,15Z)-Octadecatrienoic acid (R07860, EC 3.1.1.32). Catalysed by phospholipase A1/A2: EcDH1_4158.
- ADP <=> ATP. ATP + NDP <=> ADP + Nucleoside triphosphate (R00331, EC 2.7.4.6). Catalysed by nucleoside-diphosphate kinase: EcDH1_1150.
- L-Glutamate 5-semialdehyde <=> L-Glutamyl 5-phosphate. L-Glutamate 5-semialdehyde + Orthophosphate + NADP+ <=> L-Glutamyl 5-phosphate + NADPH + H+ (R03313, EC 1.2.1.41). Catalysed by glutamate-5-semialdehyde dehydrogenase: EcDH1_3364.
- N-Acetyl-L-glutamate 5-semialdehyde <=> N-Acetyl-L-glutamate 5-phosphate. N-Acetyl-L-glutamate 5-semialdehyde + Orthophosphate + NADP+ <=> N-Acetyl-L-glutamate 5-phosphate + NADPH + H+ (R03443, EC 1.2.1.38). Catalysed by N-acetyl-gamma-glutamyl-phosphate reductase: EcDH1_4028.
